Pathway: Carbon fixation pathways in prokaryotes - Rhodococcus sp. DN22
KEGG pathway rhoo00720
Organism: Rhodococcus sp. DN22 (Prokaryotes > Bacteria > Actinomycetota > Rhodococcus)
The steps and any description are KEGG's general ones. This genome's genes are matched to them by orthology.
Only part of this genome's gene assignments is listed here.
Class: Metabolism > Energy metabolism

Carbon fixation is an important pathway for autotrophs living in various environments. Plants and cyanobacteria fix CO2 as organic compounds using solar energy mainly by the reductive pentose phosphate cycle (also called Calvin cycle, Calvin-Benson cycle, or Calvin-Benson-Bassham cycle). There are, at least, five additional carbon fixation pathways known to exist in autotrophic bacteria and archaea, which differ in reducing compounds, energy source, and oxygen sensitivity of enzymes. (i) The reductive citric acid cycle (Arnon-Buchanan cycle) is found in microaerophiles and anaerobes, such as green sulfur bacteria. In one complete turn of this cycle, four molecules of CO2 are fixed by the enzymes that are sensitive to oxygen, resulting in the production of one molecule of oxaloacetate, which is itself an intermediate of the cycle. (ii) The reductive acetyl-CoA pathway (Wood-Ljungdahl pathway) is found in strictly anaerobic bacteria and archaea (Proteobacteria, Planctomycetes, Spirochaetes, and Euryarchaeota), some of which are methane-forming. A bifunctional enzyme, carbon monoxide dehydrogenase/acetyl-CoA synthase, catalyzes the reactions from CO2 to CO and from CO2 to a methyl group, and then to generate acetyl-CoA. (iii) The 3-hydroxypropionate bicycle is found in some green non-sulphur bacteria of the family Chloroflexaceae. In one complete turn of this bicycle, three molecules of bicarbonate are converted into one molecule of pyruvate. In addition, this bicycle provides the secondary benefit of useful intermediates for biosynthesis: acetyl-CoA, glyoxylate, and succinyl-CoA. (iv) The hydroxypropionate-hydroxybutyrate cycle is found in aerobic Crenarchaeota, Acidianus, Metallosphaera, and Sulfolobales. Some of the intermediates and the carboxylation reactions are the same as in the 3-hydroxypropionate bicycle. One complete turn of this cycle generates two molecules of acetyl-CoA, one of which is reutilized in the the cycle and the other is removed for cell material biosynthesis. (v) The dicarboxylate-hydroxybutyrate cycle was named after its intermediates: succinate (a kind of dicarboxylate) and hydroxybutyrate. This cycle has been found only in Ignicoccus hospitals, a strictly anaerobic hyperthermophilic archaea. Recent genome study suggests that this cycle may exist in Desulfurococcales (to which Ignicoccus belongs) and Thermoproteales (a taxon close to the origin of archaea). The first half of the cycle, from acetyl-CoA to succinate-CoA, corresponds to the reductive citric acid cycle and the latter half of the cycle, from succinate-CoA to two molecules of acetyl-CoA, corresponds to the hydroxypropionate-hydroxybutyrate cycle.

Phosphate acetyltransferase-acetate kinase pathway, acetyl-CoA => acetate (module M00579, complete in this genome)
1) Acetyl-CoA <=> Acetyl phosphate. Acetyl-CoA + Orthophosphate <=> CoA + Acetyl phosphate (R00230, EC 2.3.1.8). Catalysed by phosphate acetyltransferase: pta (RA302_07360).
2) Acetyl phosphate <=> Acetate. ATP + Acetate <=> ADP + Acetyl phosphate (R00315, EC 2.7.2.1). Catalysed by acetate kinase: RA302_07365.

Further reactions
Acetyl-CoA => Malonyl-CoA. ATP + Acetyl-CoA + HCO3- <=> ADP + Orthophosphate + Malonyl-CoA (R00742, EC 6.4.1.2). Catalysed by acetyl-CoA carboxylase biotin carboxyl carrier protein: RA302_10835.
(S)-Methylmalonyl-CoA => (R)-Methylmalonyl-CoA. (R)-Methylmalonyl-CoA <=> (S)-Methylmalonyl-CoA (R02765, EC 5.1.99.1). Catalysed by methylmalonyl-CoA/ethylmalonyl-CoA epimerase: mce (RA302_18820).
(R)-Methylmalonyl-CoA <=> Succinyl-CoA (R00833, EC 5.4.99.2). Catalysed by methylmalonyl-CoA mutase: mutA (RA302_14630), scpA (RA302_14635).
Acetoacetyl-CoA => Acetyl-CoA. 2 Acetyl-CoA <=> CoA + Acetoacetyl-CoA (R00238, EC 2.3.1.9). Catalysed by acetyl-CoA C-acetyltransferase: RA302_21160, RA302_25720, RA302_27720, RA302_30965.
Pyruvate => Phosphoenolpyruvate. ATP + Pyruvate + H2O <=> AMP + Phosphoenolpyruvate + Orthophosphate (R00199, EC 2.7.9.2). Catalysed by pyruvate, water dikinase: ppsA (RA302_16125).
Phosphoenolpyruvate => Oxaloacetate. Orthophosphate + Oxaloacetate <=> H2O + Phosphoenolpyruvate + CO2 (R00345, EC 4.1.1.31). Catalysed by phosphoenolpyruvate carboxylase: ppc (RA302_14355).
Succinate => Succinyl-CoA. ATP + Succinate + CoA <=> ADP + Orthophosphate + Succinyl-CoA (R00405, EC 6.2.1.5). Catalysed by succinyl-CoA synthetase alpha subunit: sucD (RA302_21580); succinyl-CoA synthetase beta subunit: sucC (RA302_21585).
Isocitrate => cis-Aconitate. Isocitrate <=> cis-Aconitate + H2O (R01900, EC 4.2.1.3). Catalysed by aconitate hydratase A / 2-methylisocitrate dehydratase: acnA (RA302_14530).
cis-Aconitate => Citrate. Citrate <=> cis-Aconitate + H2O (R01325, EC 4.2.1.3). Catalysed by aconitate hydratase A / 2-methylisocitrate dehydratase: acnA.
Acetate => Acetyl-CoA. ATP + Acetate + CoA <=> AMP + Diphosphate + Acetyl-CoA (R00235, EC 6.2.1.1). Catalysed by acetyl-CoA synthetase: acs (RA302_02620), RA302_12190, RA302_28115.

Modules complete in this genome
Phosphate acetyltransferase-acetate kinase pathway, acetyl-CoA => acetate (M00579)
